Transport, periplasmatic in Escherichia coli MA6 (part 6 of 6)
Subsystem of AGORA2 Escherichia coli MA6, a genome-scale metabolic model of Escherichia coli MA6, version 2.01. It holds 1140 reactions.

962. beta-glucuronidase reaction product export SCH 57871, periplasmatic (SCH_57871tepp)
   SCH 57871 [cytosol] → SCH 57871 [periplasm]

963. SCH 57871 diffusion extracellular to periplasm (SCH_57871tex)
   SCH 57871 [extracellular space] ⇌ SCH 57871 [periplasm]

964. selenite diffusion extracellular to periplasm (SELNItex)
   selenite [extracellular space] ⇌ selenite [periplasm]

965. selenate diffusion extracellular to periplasm (SELtex)
   selenate [extracellular space] ⇌ selenate [periplasm]

966. D-serine diffusion extracellular to periplasm (SER_Dtex)
   D-serine [extracellular space] ⇌ D-serine [periplasm]

967. d_Serine transport via proton symport, periplasmatic (DSERt2rpp)
   H+ [periplasm] + D-serine [periplasm] ⇌ H+ [cytosol] + D-serine [cytosol]

968. L-serine diffusion extracellular to periplasm (SER_Ltex)
   L-serine [extracellular space] ⇌ L-serine [periplasm]

969. Major Facilitator (Mfs) Tcdb:2.A.18.8.1, periplasmatic (r2471pp)
   H+ [periplasm] + L-serine [periplasm] → H+ [cytosol] + L-serine [cytosol]

970. Major Facilitator (Mfs) Tcdb:2.A.1.44.1, periplasmatic (r2526pp)
   L-serine [periplasm] ⇌ L-serine [cytosol]

971. Nw 1689 Acyl Glucuronide diffusion extracellular to periplasm (SFND_1689_GLCtex)
   Nw 1689 Acyl Glucuronide [extracellular space] ⇌ Nw 1689 Acyl Glucuronide [periplasm]

972. Glucuronate transport in via proton symport Nw 1689 Acyl Glucuronide, periplasmatic (SFND_1689_GLCt2pp)
   H+ [periplasm] + Nw 1689 Acyl Glucuronide [periplasm] → H+ [cytosol] + Nw 1689 Acyl Glucuronide [cytosol]

973. beta-glucuronidase reaction product export Nw 1689 (N-Dealkylated Safinamide), periplasmatic (SFND_1689tepp)
   Nw 1689 (N-Dealkylated Safinamide) [cytosol] → Nw 1689 (N-Dealkylated Safinamide) [periplasm]

974. Nw 1689 (N-Dealkylated Safinamide) diffusion extracellular to periplasm (SFND_1689tex)
   Nw 1689 (N-Dealkylated Safinamide) [extracellular space] ⇌ Nw 1689 (N-Dealkylated Safinamide) [periplasm]

975. Sulfathiazole Glucuronide diffusion extracellular to periplasm (SFTZ_GLCtex)
   Sulfathiazole Glucuronide [extracellular space] ⇌ Sulfathiazole Glucuronide [periplasm]

976. Glucuronate transport in via proton symport Sulfathiazole Glucuronide, periplasmatic (SFTZ_GLCt2pp)
   H+ [periplasm] + Sulfathiazole Glucuronide [periplasm] → H+ [cytosol] + Sulfathiazole Glucuronide [cytosol]

977. beta-glucuronidase reaction product export Sulfathiazole, periplasmatic (SFTZtepp)
   Sulfathiazole [cytosol] → Sulfathiazole [periplasm]

978. Sulfathiazole diffusion extracellular to periplasm (SFTZtex)
   Sulfathiazole [extracellular space] ⇌ Sulfathiazole [periplasm]

979. Siroheme diffusion extracellular to periplasm (SHEMEtex)
   Siroheme [extracellular space] ⇌ Siroheme [periplasm]

980. Siroheme transport via ABC system, periplasmatic (SHEMEabcpp)
   ATP [cytosol] + H2O [cytosol] + Siroheme [periplasm] → ADP [cytosol] + H+ [cytosol] + phosphate [cytosol] + Siroheme [cytosol]

981. simvastatin-acyl-glucuronide diffusion extracellular to periplasm (SIMVGLUCtex)
   simvastatin-acyl-glucuronide [extracellular space] ⇌ simvastatin-acyl-glucuronide [periplasm]

982. Glucuronate transport in via proton symport simvastatin-acyl-glucuronide, periplasmatic (SIMVGLUCt2pp)
   H+ [periplasm] + simvastatin-acyl-glucuronide [periplasm] → H+ [cytosol] + simvastatin-acyl-glucuronide [cytosol]

983. 2-Sulfamoylacetylphenol Glucuronide diffusion extracellular to periplasm (SMAP_GLCtex)
   2-Sulfamoylacetylphenol Glucuronide [extracellular space] ⇌ 2-Sulfamoylacetylphenol Glucuronide [periplasm]

984. Glucuronate transport in via proton symport 2-Sulfamoylacetylphenol Glucuronide, periplasmatic (SMAP_GLCt2pp)
   H+ [periplasm] + 2-Sulfamoylacetylphenol Glucuronide [periplasm] → H+ [cytosol] + 2-Sulfamoylacetylphenol Glucuronide [cytosol]

985. beta-glucuronidase reaction product export 2-Sulfamoylacetylphenol, periplasmatic (SMAPtepp)
   2-Sulfamoylacetylphenol [cytosol] → 2-Sulfamoylacetylphenol [periplasm]

986. 2-Sulfamoylacetylphenol diffusion extracellular to periplasm (SMAPtex)
   2-Sulfamoylacetylphenol [extracellular space] ⇌ 2-Sulfamoylacetylphenol [periplasm]

987. beta-glucuronidase reaction product export simvastatin dihydroxy acid form, periplasmatic (SMVACIDtepp)
   simvastatin dihydroxy acid form [cytosol] → simvastatin dihydroxy acid form [periplasm]

988. simvastatin dihydroxy acid form diffusion extracellular to periplasm (SMVACIDtex)
   simvastatin dihydroxy acid form [extracellular space] ⇌ simvastatin dihydroxy acid form [periplasm]

989. SN38 glucuronide diffusion extracellular to periplasm (SN38Gtex)
   SN38 glucuronide [extracellular space] ⇌ SN38 glucuronide [periplasm]

990. Glucuronate transport in via proton symport SN38 glucuronide, periplasmatic (SN38Gt2pp)
   H+ [periplasm] + SN38 glucuronide [periplasm] → H+ [cytosol] + SN38 glucuronide [cytosol]

991. beta-glucuronidase reaction product export SN-38 (active metabolite of irinotecan), periplasmatic (SN38tepp)
   SN-38 [cytosol] → SN-38 [periplasm]

992. SN-38 diffusion extracellular to periplasm (SN38tex)
   SN-38 [extracellular space] ⇌ SN-38 [periplasm]

993. sulfate diffusion extracellular to periplasm (SO4tex)
   sulfate [extracellular space] ⇌ sulfate [periplasm]

994. sulfate transport in via proton symport, periplasmatic (SO4t2pp)
   H+ [periplasm] + sulfate [periplasm] ⇌ H+ [cytosol] + sulfate [cytosol]

995. sulfate transport via ABC system, periplasmatic (SULabcpp), EC 3.6.3.25
   ATP [cytosol] + H2O [cytosol] + sulfate [periplasm] → ADP [cytosol] + H+ [cytosol] + phosphate [cytosol] + sulfate [cytosol]

996. Spermidine diffusion extracellular to periplasm (SPMDtex)
   Spermidine [extracellular space] ⇌ Spermidine [periplasm]

997. spermidine transport via ABC system, periplasmatic (SPMDabcpp), EC 3.6.3.31
   ATP [cytosol] + H2O [cytosol] + Spermidine [periplasm] → ADP [cytosol] + H+ [cytosol] + phosphate [cytosol] + Spermidine [cytosol]

998. Sulfinpyrazone Glucuronide diffusion extracellular to periplasm (SPZ_GLCtex)
   Sulfinpyrazone Glucuronide [extracellular space] ⇌ Sulfinpyrazone Glucuronide [periplasm]

999. Glucuronate transport in via proton symport Sulfinpyrazone Glucuronide, periplasmatic (SPZ_GLCt2pp)
   H+ [periplasm] + Sulfinpyrazone Glucuronide [periplasm] → H+ [cytosol] + Sulfinpyrazone Glucuronide [cytosol]

1000. Sulfinpyrazone Sulfone Glucuronide diffusion extracellular to periplasm (SPZ_SFN_GLCtex)
   Sulfinpyrazone Sulfone Glucuronide [extracellular space] ⇌ Sulfinpyrazone Sulfone Glucuronide [periplasm]

1001. Glucuronate transport in via proton symport Sulfinpyrazone Sulfone Glucuronide, periplasmatic (SPZ_SFN_GLCt2pp)
   H+ [periplasm] + Sulfinpyrazone Sulfone Glucuronide [periplasm] → H+ [cytosol] + Sulfinpyrazone Sulfone Glucuronide [cytosol]

1002. beta-glucuronidase reaction product export Sulfinpyrazone Sulfone, periplasmatic (SPZ_SFNtepp)
   Sulfinpyrazone Sulfone [cytosol] → Sulfinpyrazone Sulfone [periplasm]

1003. Sulfinpyrazone Sulfone diffusion extracellular to periplasm (SPZ_SFNtex)
   Sulfinpyrazone Sulfone [extracellular space] ⇌ Sulfinpyrazone Sulfone [periplasm]

1004. beta-glucuronidase reaction product export Sulfinpyrazone, periplasmatic (SPZtepp)
   Sulfinpyrazone [cytosol] → Sulfinpyrazone [periplasm]

1005. Sulfinpyrazone diffusion extracellular to periplasm (SPZtex)
   Sulfinpyrazone [extracellular space] ⇌ Sulfinpyrazone [periplasm]

1006. Sitagliptin M3 (Ether Glucuronide Conjugate Of A Hydroxylated Derivative) diffusion extracellular to periplasm (STG_M3tex)
   Sitagliptin M3 (Ether Glucuronide Conjugate Of A Hydroxylated Derivative) [extracellular space] ⇌ Sitagliptin M3 (Ether Glucuronide Conjugate Of A Hydroxylated Derivative) [periplasm]

1007. Glucuronate transport in via proton symport Sitagliptin M3 (Ether Glucuronide Conjugate Of A Hydroxylated Derivative), periplasm... <Preview truncated at 128 characters> (STG_M3t2pp)
   H+ [periplasm] + Sitagliptin M3 (Ether Glucuronide Conjugate Of A Hydroxylated Derivative) [periplasm] → H+ [cytosol] + Sitagliptin M3 (Ether Glucuronide Conjugate Of A Hydroxylated Derivative) [cytosol]

1008. Sitagliptin M4 (N-Carbomyl Glucuronide Conjugate) diffusion extracellular to periplasm (STG_M4tex)
   Sitagliptin M4 (N-Carbomyl Glucuronide Conjugate) [extracellular space] ⇌ Sitagliptin M4 (N-Carbomyl Glucuronide Conjugate) [periplasm]

1009. Glucuronate transport in via proton symport Sitagliptin M4 (N-Carbomyl Glucuronide Conjugate), periplasmatic (STG_M4t2pp)
   H+ [periplasm] + Sitagliptin M4 (N-Carbomyl Glucuronide Conjugate) [periplasm] → H+ [cytosol] + Sitagliptin M4 (N-Carbomyl Glucuronide Conjugate) [cytosol]

1010. beta-glucuronidase reaction product export Sitagliptin, periplasmatic (STGtepp)
   Sitagliptin [cytosol] → Sitagliptin [periplasm]

1011. Sitagliptin diffusion extracellular to periplasm (STGtex)
   Sitagliptin [extracellular space] ⇌ Sitagliptin [periplasm]

1012. Sucrose diffusion extracellular to periplasm (SUCRtex)
   Sucrose [extracellular space] ⇌ Sucrose [periplasm]

1013. sucrose transport via PEP:Pyr PTS, periplasmatic (SUCptspp)
   Phosphoenolpyruvate [cytosol] + Sucrose [periplasm] → Pyruvate [cytosol] + Sucrose 6-phosphate [cytosol]

1014. sulfoacetate diffusion extracellular to periplasm (SULFACtex)
   sulfoacetate [extracellular space] ⇌ sulfoacetate [periplasm]

1015. sulfoacetate transport via ABC system, periplasmatic (SULFACabcpp)
   ATP [cytosol] + H2O [cytosol] + sulfoacetate [periplasm] → ADP [cytosol] + H+ [cytosol] + phosphate [cytosol] + sulfoacetate [cytosol]

1016. S-4-Hydroxywarfarin Glucuronate diffusion extracellular to periplasm (S_4OH_WARF_GLCtex)
   S-4-Hydroxywarfarin Glucuronate [extracellular space] ⇌ S-4-Hydroxywarfarin Glucuronate [periplasm]

1017. Glucuronate transport in via proton symport S-4-Hydroxywarfarin Glucuronate, periplasmatic (S_4OH_WARF_GLCt2pp)
   S-4-Hydroxywarfarin Glucuronate [periplasm] + H+ [periplasm] → S-4-Hydroxywarfarin Glucuronate [cytosol] + H+ [cytosol]

1018. beta-glucuronidase reaction product export S-4-Hydroxywarfarin, periplasmatic (S_4OH_WARFtepp)
   S-4-Hydroxywarfarin [cytosol] → S-4-Hydroxywarfarin [periplasm]

1019. S-4-Hydroxywarfarin diffusion extracellular to periplasm (S_4OH_WARFtex)
   S-4-Hydroxywarfarin [extracellular space] ⇌ S-4-Hydroxywarfarin [periplasm]

1020. S-6-Hydroxywarfarin Glucuronate diffusion extracellular to periplasm (S_6OH_WARF_GLCtex)
   S-6-Hydroxywarfarin Glucuronate [extracellular space] ⇌ S-6-Hydroxywarfarin Glucuronate [periplasm]

1021. Glucuronate transport in via proton symport S-6-Hydroxywarfarin Glucuronate, periplasmatic (S_6OH_WARF_GLCt2pp)
   S-6-Hydroxywarfarin Glucuronate [periplasm] + H+ [periplasm] → S-6-Hydroxywarfarin Glucuronate [cytosol] + H+ [cytosol]

1022. beta-glucuronidase reaction product export S-6-Hydroxywarfarin, periplasmatic (S_6OH_WARFtepp)
   S-6-Hydroxywarfarin [cytosol] → S-6-Hydroxywarfarin [periplasm]

1023. S-6-Hydroxywarfarin diffusion extracellular to periplasm (S_6OH_WARFtex)
   S-6-Hydroxywarfarin [extracellular space] ⇌ S-6-Hydroxywarfarin [periplasm]

1024. D-Tagaturonate diffusion extracellular to periplasm (TAGURtex)
   D-Tagaturonate [extracellular space] ⇌ D-Tagaturonate [periplasm]

1025. D-Tagaturonate transport via ABC system, periplasmatic (TAGURabcpp)
   ATP [cytosol] + H2O [cytosol] + D-Tagaturonate [periplasm] → ADP [cytosol] + H+ [cytosol] + phosphate [cytosol] + D-Tagaturonate [cytosol]

1026. N-(2-Methyl-3-Chlorophenyl)-Anthranilic Acid diffusion extracellular to periplasm (TATtex)
   N-(2-Methyl-3-Chlorophenyl)-Anthranilic Acid [extracellular space] ⇌ N-(2-Methyl-3-Chlorophenyl)-Anthranilic Acid [periplasm]

1027. Glucuronate transport in via proton symport N-(2-Methyl-3-Chlorophenyl)-Anthranilic Acid, periplasmatic (TATt2pp)
   H+ [periplasm] + N-(2-Methyl-3-Chlorophenyl)-Anthranilic Acid [periplasm] → H+ [cytosol] + N-(2-Methyl-3-Chlorophenyl)-Anthranilic Acid [cytosol]

1028. Taurine diffusion extracellular to periplasm (TAURtex)
   Taurine [extracellular space] ⇌ Taurine [periplasm]

1029. taurine transport via ABC system, periplasmatic (TAURabcpp), EC 3.6.3.36
   ATP [cytosol] + H2O [cytosol] + Taurine [periplasm] → ADP [cytosol] + H+ [cytosol] + phosphate [cytosol] + Taurine [cytosol]

1030. Taurocholate diffusion extracellular to periplasm (TCHOLAtex)
   taurocholate [extracellular space] ⇌ taurocholate [periplasm]

1031. taurochenodeoxycholate diffusion extracellular to periplasm (TDCHOLAtex)
   taurochenodeoxycholate [extracellular space] ⇌ taurochenodeoxycholate [periplasm]

1032. Taurodeoxycholic acid diffusion extracellular to periplasm (TDECHOLAtex)
   Taurodeoxycholic acid [extracellular space] ⇌ Taurodeoxycholic acid [periplasm]

1033. Troglitazone Glucuronide diffusion extracellular to periplasm (TGZ_GLCtex)
   Troglitazone Glucuronide [extracellular space] ⇌ Troglitazone Glucuronide [periplasm]

1034. Glucuronate transport in via proton symport Troglitazone Glucuronide, periplasmatic (TGZ_GLCt2pp)
   H+ [periplasm] + Troglitazone Glucuronide [periplasm] → H+ [cytosol] + Troglitazone Glucuronide [cytosol]

1035. beta-glucuronidase reaction product export Troglitazone, periplasmatic (TGZtepp)
   Troglitazone [cytosol] → Troglitazone [periplasm]

1036. Troglitazone diffusion extracellular to periplasm (TGZtex)
   Troglitazone [extracellular space] ⇌ Troglitazone [periplasm]

1037. Tetrahydrofolate secretion, periplasmatic (THFtepp)
   5,6,7,8-Tetrahydrofolate [cytosol] → 5,6,7,8-Tetrahydrofolate [periplasm]

1038. 5,6,7,8-Tetrahydrofolate diffusion extracellular to periplasm (THFtex)
   5,6,7,8-Tetrahydrofolate [extracellular space] ⇌ 5,6,7,8-Tetrahydrofolate [periplasm]

1039. Thiamin diffusion extracellular to periplasm (THMtex)
   Thiamin [extracellular space] ⇌ Thiamin [periplasm]

1040. thiamine transport via ABC system, periplasmatic (THMabcpp)
   ATP [cytosol] + H2O [cytosol] + Thiamin [periplasm] → ADP [cytosol] + H+ [cytosol] + phosphate [cytosol] + Thiamin [cytosol]

1041. Thiamine export via diffusion, periplasmatic (THMtepp)
   Thiamin [cytosol] → Thiamin [periplasm]

1042. L-threonine diffusion extracellular to periplasm (THR_Ltex)
   L-threonine [extracellular space] ⇌ L-threonine [periplasm]

1043. L-threonine reversible transport via proton symport, periplasmatic (THRt2rpp)
   H+ [periplasm] + L-threonine [periplasm] ⇌ H+ [cytosol] + L-threonine [cytosol]

1044. beta-glucuronidase reaction product export thiomethyl-sulphoxide-conjugate-acetaminophen, periplasmatic (THSACMPtepp)
   thiomethyl-sulphoxide-conjugate-acetaminophen [cytosol] → thiomethyl-sulphoxide-conjugate-acetaminophen [periplasm]

1045. thiomethyl-sulphoxide-conjugate-acetaminophen diffusion extracellular to periplasm (THSACMPtex)
   thiomethyl-sulphoxide-conjugate-acetaminophen [extracellular space] ⇌ thiomethyl-sulphoxide-conjugate-acetaminophen [periplasm]

1046. Thymidine diffusion extracellular to periplasm (THYMDtex)
   Thymidine [extracellular space] ⇌ Thymidine [periplasm]

1047. Thymidine Transport in via Proton Symport Reversible, periplasmatic (THMDt2rpp)
   H+ [periplasm] + Thymidine [periplasm] ⇌ H+ [cytosol] + Thymidine [cytosol]

1048. Thymidine Transport in via Sodium Symport, periplasmatic (THMDt4pp)
   Sodium [periplasm] + Thymidine [periplasm] → Sodium [cytosol] + Thymidine [cytosol]

1049. beta-glucuronidase reaction product export Tolfenamic Acid 1A, periplasmatic (TLF_A_1Atepp)
   Tolfenamic Acid 1A [cytosol] → Tolfenamic Acid 1A [periplasm]

1050. Tolfenamic Acid 1A diffusion extracellular to periplasm (TLF_A_1Atex)
   Tolfenamic Acid 1A [extracellular space] ⇌ Tolfenamic Acid 1A [periplasm]

1051. beta-glucuronidase reaction product export Tolfenamic Acid 1B, periplasmatic (TLF_A_1Btepp)
   Tolfenamic Acid 1B [cytosol] → Tolfenamic Acid 1B [periplasm]

1052. Tolfenamic Acid 1B diffusion extracellular to periplasm (TLF_A_1Btex)
   Tolfenamic Acid 1B [extracellular space] ⇌ Tolfenamic Acid 1B [periplasm]

1053. beta-glucuronidase reaction product export Tolfenamic Acid 1X, periplasmatic (TLF_A_1Xtepp)
   Tolfenamic Acid 1X [cytosol] → Tolfenamic Acid 1X [periplasm]

1054. Tolfenamic Acid 1X diffusion extracellular to periplasm (TLF_A_1Xtex)
   Tolfenamic Acid 1X [extracellular space] ⇌ Tolfenamic Acid 1X [periplasm]

1055. beta-glucuronidase reaction product export Tolfenamic Acid 2A, periplasmatic (TLF_A_2Atepp)
   Tolfenamic Acid 2A [cytosol] → Tolfenamic Acid 2A [periplasm]

1056. Tolfenamic Acid 2A diffusion extracellular to periplasm (TLF_A_2Atex)
   Tolfenamic Acid 2A [extracellular space] ⇌ Tolfenamic Acid 2A [periplasm]

1057. beta-glucuronidase reaction product export Tolfenamic Acid 2, periplasmatic (TLF_A_2tepp)
   Tolfenamic Acid 2 [cytosol] → Tolfenamic Acid 2 [periplasm]

1058. Tolfenamic Acid 2 diffusion extracellular to periplasm (TLF_A_2tex)
   Tolfenamic Acid 2 [extracellular space] ⇌ Tolfenamic Acid 2 [periplasm]

1059. beta-glucuronidase reaction product export Tolfenamic Acid 3, periplasmatic (TLF_A_3tepp)
   Tolfenamic Acid 3 [cytosol] → Tolfenamic Acid 3 [periplasm]

1060. Tolfenamic Acid 3 diffusion extracellular to periplasm (TLF_A_3tex)
   Tolfenamic Acid 3 [extracellular space] ⇌ Tolfenamic Acid 3 [periplasm]

1061. beta-glucuronidase reaction product export Tolfenamic Acid 4, periplasmatic (TLF_A_4tepp)
   Tolfenamic Acid 4 [cytosol] → Tolfenamic Acid 4 [periplasm]

1062. Tolfenamic Acid 4 diffusion extracellular to periplasm (TLF_A_4tex)
   Tolfenamic Acid 4 [extracellular space] ⇌ Tolfenamic Acid 4 [periplasm]

1063. N-(2-Hydroxymethyl-3-Chlorophenyl)-Anthranilic Acid  diffusion extracellular to periplasm (TLF_A_M1tex)
   N-(2-Hydroxymethyl-3-Chlorophenyl)-Anthranilic Acid [extracellular space] ⇌ N-(2-Hydroxymethyl-3-Chlorophenyl)-Anthranilic Acid [periplasm]

1064. Glucuronate transport in via proton symport N-(2-Hydroxymethyl-3-Chlorophenyl)-Anthranilic Acid, periplasmatic (TLF_A_M1t2pp)
   H+ [periplasm] + N-(2-Hydroxymethyl-3-Chlorophenyl)-Anthranilic Acid [periplasm] → H+ [cytosol] + N-(2-Hydroxymethyl-3-Chlorophenyl)-Anthranilic Acid [cytosol]

1065. N-(2-Hydroxymethyl-3-Chloro-4-Hydroxyphenyl)-Anthranilic Acid  diffusion extracellular to periplasm (TLF_A_M2tex)
   N-(2-Hydroxymethyl-3-Chloro-4-Hydroxyphenyl)-Anthranilic Acid [extracellular space] ⇌ N-(2-Hydroxymethyl-3-Chloro-4-Hydroxyphenyl)-Anthranilic Acid [periplasm]

1066. Glucuronate transport in via proton symport N-(2-Hydroxymethyl-3-Chloro-4-Hydroxyphenyl)-Anthranilic Acid, periplasmatic (TLF_A_M2t2pp)
   H+ [periplasm] + N-(2-Hydroxymethyl-3-Chloro-4-Hydroxyphenyl)-Anthranilic Acid [periplasm] → H+ [cytosol] + N-(2-Hydroxymethyl-3-Chloro-4-Hydroxyphenyl)-Anthranilic Acid [cytosol]

1067. N-(2-Formyl-3-Chlorophenyl) Anthranilic Acid  diffusion extracellular to periplasm (TLF_A_M3tex)
   N-(2-Formyl-3-Chlorophenyl) Anthranilic Acid [extracellular space] ⇌ N-(2-Formyl-3-Chlorophenyl) Anthranilic Acid [periplasm]

1068. Glucuronate transport in via proton symport N-(2-Formyl-3-Chlorophenyl) Anthranilic Acid, periplasmatic (TLF_A_M3t2pp)
   H+ [periplasm] + N-(2-Formyl-3-Chlorophenyl) Anthranilic Acid [periplasm] → H+ [cytosol] + N-(2-Formyl-3-Chlorophenyl) Anthranilic Acid [cytosol]

1069. Tolfenamic Acid M4A diffusion extracellular to periplasm (TLF_A_M4Atex)
   Tolfenamic Acid M4A [extracellular space] ⇌ Tolfenamic Acid M4A [periplasm]

1070. Glucuronate transport in via proton symport Tolfenamic Acid M4A, periplasmatic (TLF_A_M4At2pp)
   H+ [periplasm] + Tolfenamic Acid M4A [periplasm] → H+ [cytosol] + Tolfenamic Acid M4A [cytosol]

1071. N-(2-Methyl-3- Chloro-4-Hydroxyphenyl)-Anthranilic Acid  diffusion extracellular to periplasm (TLF_A_M4tex)
   N-(2-Methyl-3- Chloro-4-Hydroxyphenyl)-Anthranilic Acid [extracellular space] ⇌ N-(2-Methyl-3- Chloro-4-Hydroxyphenyl)-Anthranilic Acid [periplasm]

1072. Glucuronate transport in via proton symport N-(2-Methyl-3- Chloro-4-Hydroxyphenyl)-Anthranilic Acid, periplasmatic (TLF_A_M4t2pp)
   H+ [periplasm] + N-(2-Methyl-3- Chloro-4-Hydroxyphenyl)-Anthranilic Acid [periplasm] → H+ [cytosol] + N-(2-Methyl-3- Chloro-4-Hydroxyphenyl)-Anthranilic Acid [cytosol]

1073. Tolfenamic Acid M5A diffusion extracellular to periplasm (TLF_A_M5Atex)
   Tolfenamic Acid M5A [extracellular space] ⇌ Tolfenamic Acid M5A [periplasm]

1074. Glucuronate transport in via proton symport Tolfenamic Acid M5A, periplasmatic (TLF_A_M5At2pp)
   H+ [periplasm] + Tolfenamic Acid M5A [periplasm] → H+ [cytosol] + Tolfenamic Acid M5A [cytosol]

1075. Tolfenamic Acid M5B diffusion extracellular to periplasm (TLF_A_M5Btex)
   Tolfenamic Acid M5B [extracellular space] ⇌ Tolfenamic Acid M5B [periplasm]

1076. Glucuronate transport in via proton symport Tolfenamic Acid M5B, periplasmatic (TLF_A_M5Bt2pp)
   H+ [periplasm] + Tolfenamic Acid M5B [periplasm] → H+ [cytosol] + Tolfenamic Acid M5B [cytosol]

1077. N-(2-Methyl-3-Chloro-5-Hydroxyphenyl)-Anthranilic Acid  diffusion extracellular to periplasm (TLF_A_M5tex)
   N-(2-Methyl-3-Chloro-5-Hydroxyphenyl)-Anthranilic Acid [extracellular space] ⇌ N-(2-Methyl-3-Chloro-5-Hydroxyphenyl)-Anthranilic Acid [periplasm]

1078. Glucuronate transport in via proton symport N-(2-Methyl-3-Chloro-5-Hydroxyphenyl)-Anthranilic Acid, periplasmatic (TLF_A_M5t2pp)
   H+ [periplasm] + N-(2-Methyl-3-Chloro-5-Hydroxyphenyl)-Anthranilic Acid [periplasm] → H+ [cytosol] + N-(2-Methyl-3-Chloro-5-Hydroxyphenyl)-Anthranilic Acid [cytosol]

1079. beta-glucuronidase reaction product export N-(2-Methyl-3-Chloro-5-Hydroxyphenyl)-Anthranilic Acid, periplasmatic (TLF_A_M5tepp)
   N-(2-Methyl-3-Chloro-5-Hydroxyphenyl)-Anthranilic Acid [cytosol] → N-(2-Methyl-3-Chloro-5-Hydroxyphenyl)-Anthranilic Acid [periplasm]

1080. N-(2-Carboxy-3-Chlorophenyl)-Anthranilic Acid  diffusion extracellular to periplasm (TLF_A_M6tex)
   N-(2-Carboxy-3-Chlorophenyl)-Anthranilic Acid [extracellular space] ⇌ N-(2-Carboxy-3-Chlorophenyl)-Anthranilic Acid [periplasm]

1081. Glucuronate transport in via proton symport N-(2-Carboxy-3-Chlorophenyl)-Anthranilic Acid, periplasmatic (TLF_A_M6t2pp)
   H+ [periplasm] + N-(2-Carboxy-3-Chlorophenyl)-Anthranilic Acid [periplasm] → H+ [cytosol] + N-(2-Carboxy-3-Chlorophenyl)-Anthranilic Acid [cytosol]

1082. N-(2-Methyl-3-Chloro-4-Metoxyphenyl)-Anthranilic Acid  diffusion extracellular to periplasm (TLF_A_M9tex)
   N-(2-Methyl-3-Chloro-4-Metoxyphenyl)-Anthranilic Acid [extracellular space] ⇌ N-(2-Methyl-3-Chloro-4-Metoxyphenyl)-Anthranilic Acid [periplasm]

1083. Glucuronate transport in via proton symport N-(2-Methyl-3-Chloro-4-Metoxyphenyl)-Anthranilic Acid, periplasmatic (TLF_A_M9t2pp)
   H+ [periplasm] + N-(2-Methyl-3-Chloro-4-Metoxyphenyl)-Anthranilic Acid [periplasm] → H+ [cytosol] + N-(2-Methyl-3-Chloro-4-Metoxyphenyl)-Anthranilic Acid [cytosol]

1084. beta-glucuronidase reaction product export Tolfenamic Acid, periplasmatic (TLF_Atepp)
   Tolfenamic Acid [cytosol] → Tolfenamic Acid [periplasm]

1085. Tolfenamic Acid diffusion extracellular to periplasm (TLF_Atex)
   Tolfenamic Acid [extracellular space] ⇌ Tolfenamic Acid [periplasm]

1086. Telmisartan Glucuronide diffusion extracellular to periplasm (TLMS_GLCtex)
   Telmisartan Glucuronide [extracellular space] ⇌ Telmisartan Glucuronide [periplasm]

1087. Glucuronate transport in via proton symport Telmisartan Glucuronide, periplasmatic (TLMS_GLCt2pp)
   H+ [periplasm] + Telmisartan Glucuronide [periplasm] → H+ [cytosol] + Telmisartan Glucuronide [cytosol]

1088. beta-glucuronidase reaction product export Telmisartan, periplasmatic (TLMStepp)
   Telmisartan [cytosol] → Telmisartan [periplasm]

1089. Telmisartan diffusion extracellular to periplasm (TLMStex)
   Telmisartan [extracellular space] ⇌ Telmisartan [periplasm]

1090. beta-glucuronidase reaction product export thiomethyl-conjugate-acetaminophen, periplasmatic (TMACMPtepp)
   thiomethyl-conjugate-acetaminophen [cytosol] → thiomethyl-conjugate-acetaminophen [periplasm]

1091. thiomethyl-conjugate-acetaminophen diffusion extracellular to periplasm (TMACMPtex)
   thiomethyl-conjugate-acetaminophen [extracellular space] ⇌ thiomethyl-conjugate-acetaminophen [periplasm]

1092. Trimethylamine N-oxide diffusion extracellular to periplasm (TMAOtex)
   Trimethylamine N-oxide [extracellular space] ⇌ Trimethylamine N-oxide [periplasm]

1093. trimethylamine diffusion extracellular to periplasm (TMAtex)
   trimethylamine [extracellular space] ⇌ trimethylamine [periplasm]

1094. Tolcapone N-Acetyl Amino Glucuronide diffusion extracellular to periplasm (TOLCP_AC_GLCtex)
   Tolcapone N-Acetyl Amino Glucuronide [extracellular space] ⇌ Tolcapone N-Acetyl Amino Glucuronide [periplasm]

1095. Glucuronate transport in via proton symport Tolcapone N-Acetyl Amino Glucuronide, periplasmatic (TOLCP_AC_GLCt2pp)
   H+ [periplasm] + Tolcapone N-Acetyl Amino Glucuronide [periplasm] → H+ [cytosol] + Tolcapone N-Acetyl Amino Glucuronide [cytosol]

1096. beta-glucuronidase reaction product export Tolcapone N-Acetyl Amino Metabolite, periplasmatic (TOLCP_ACtepp)
   Tolcapone N-Acetyl Amino Metabolite [cytosol] → Tolcapone N-Acetyl Amino Metabolite [periplasm]

1097. Tolcapone N-Acetyl Amino Metabolite diffusion extracellular to periplasm (TOLCP_ACtex)
   Tolcapone N-Acetyl Amino Metabolite [extracellular space] ⇌ Tolcapone N-Acetyl Amino Metabolite [periplasm]

1098. Tolcapone Amine Glucuronide diffusion extracellular to periplasm (TOLCP_AM_GLCtex)
   Tolcapone Amine Glucuronide [extracellular space] ⇌ Tolcapone Amine Glucuronide [periplasm]

1099. Glucuronate transport in via proton symport Tolcapone Amine Glucuronide, periplasmatic (TOLCP_AM_GLCt2pp)
   H+ [periplasm] + Tolcapone Amine Glucuronide [periplasm] → H+ [cytosol] + Tolcapone Amine Glucuronide [cytosol]

1100. beta-glucuronidase reaction product export Tolcapone Amine Derivative, periplasmatic (TOLCP_AMtepp)
   Tolcapone Amine Derivative [cytosol] → Tolcapone Amine Derivative [periplasm]

1101. Tolcapone Amine Derivative diffusion extracellular to periplasm (TOLCP_AMtex)
   Tolcapone Amine Derivative [extracellular space] ⇌ Tolcapone Amine Derivative [periplasm]

1102. Tolcapone 3-Beta-D-Glucuronide diffusion extracellular to periplasm (TOLCP_GLCtex)
   Tolcapone 3-Beta-D-Glucuronide [extracellular space] ⇌ Tolcapone 3-Beta-D-Glucuronide [periplasm]

1103. Glucuronate transport in via proton symport Tolcapone 3-Beta-D-Glucuronide, periplasmatic (TOLCP_GLCt2pp)
   H+ [periplasm] + Tolcapone 3-Beta-D-Glucuronide [periplasm] → H+ [cytosol] + Tolcapone 3-Beta-D-Glucuronide [cytosol]

1104. beta-glucuronidase reaction product export Tolcapone?Ñ?è, periplasmatic (TOLCPtepp)
   Tolcapone [cytosol] → Tolcapone [periplasm]

1105. Tolcapone?Ñ?è diffusion extracellular to periplasm (TOLCPtex)
   Tolcapone [extracellular space] ⇌ Tolcapone [periplasm]

1106. beta-glucuronidase reaction product export Tempol Hydroxylamine, periplasmatic (TPNOHtepp)
   Tempol Hydroxylamine [cytosol] → Tempol Hydroxylamine [periplasm]

1107. Tempol Hydroxylamine diffusion extracellular to periplasm (TPNOHtex)
   Tempol Hydroxylamine [extracellular space] ⇌ Tempol Hydroxylamine [periplasm]

1108. Tempol 1-O-Glucuronide And 4-O-Glucoside diffusion extracellular to periplasm (TPNO_1GLC_4Gtex)
   Tempol 1-O-Glucuronide And 4-O-Glucoside [extracellular space] ⇌ Tempol 1-O-Glucuronide And 4-O-Glucoside [periplasm]

1109. Glucuronate transport in via proton symport Tempol 1-O-Glucuronide And 4-O-Glucoside, periplasmatic (TPNO_1GLC_4Gt2pp)
   H+ [periplasm] + Tempol 1-O-Glucuronide And 4-O-Glucoside [periplasm] → H+ [cytosol] + Tempol 1-O-Glucuronide And 4-O-Glucoside [cytosol]

1110. Tempol 4-O-Glucuronide diffusion extracellular to periplasm (TPNO_4GLCtex)
   Tempol 4-O-Glucuronide [extracellular space] ⇌ Tempol 4-O-Glucuronide [periplasm]

1111. Glucuronate transport in via proton symport Tempol 4-O-Glucuronide, periplasmatic (TPNO_4GLCt2pp)
   H+ [periplasm] + Tempol 4-O-Glucuronide [periplasm] → H+ [cytosol] + Tempol 4-O-Glucuronide [cytosol]

1112. beta-glucuronidase reaction product export Tempol 4-O-Glucoside, periplasmatic (TPNO_4Gtepp)
   Tempol 4-O-Glucoside [cytosol] → Tempol 4-O-Glucoside [periplasm]

1113. Tempol 4-O-Glucoside diffusion extracellular to periplasm (TPNO_4Gtex)
   Tempol 4-O-Glucoside [extracellular space] ⇌ Tempol 4-O-Glucoside [periplasm]

1114. Trehalose diffusion extracellular to periplasm (TREtex)
   Trehalose [extracellular space] ⇌ Trehalose [periplasm]

1115. trehalose transport via PEP:Pyr PTS, periplasmatic (TREptspp), EC 2.7.1.69
   Phosphoenolpyruvate [cytosol] + Trehalose [periplasm] → Pyruvate [cytosol] + alpha,alpha-Trehalose 6-phosphate [cytosol]

1116. L-tryptophan diffusion extracellular to periplasm (TRP_Ltex)
   L-tryptophan [extracellular space] ⇌ L-tryptophan [periplasm]

1117. L-tryptophan reversible transport via proton symport, periplasmatic (TRPt2rpp)
   H+ [periplasm] + L-tryptophan [periplasm] ⇌ H+ [cytosol] + L-tryptophan [cytosol]

1118. thiomethyl-sulphoxide-acetaminophen-glucuronide diffusion extracellular to periplasm (TSACMGLUCtex)
   thiomethyl-sulphoxide-acetaminophen-glucuronide [extracellular space] ⇌ thiomethyl-sulphoxide-acetaminophen-glucuronide [periplasm]

1119. Glucuronate transport in via proton symport thiomethyl-sulphoxide-acetaminophen-glucuronide, periplasmatic (TSACMGLUCt2pp)
   H+ [periplasm] + thiomethyl-sulphoxide-acetaminophen-glucuronide [periplasm] → H+ [cytosol] + thiomethyl-sulphoxide-acetaminophen-glucuronide [cytosol]

1120. thiosulfate(2-) diffusion extracellular to periplasm (TSULtex)
   thiosulfate(2-) [extracellular space] ⇌ thiosulfate(2-) [periplasm]

1121. thiosulfate transport via ABC system, periplasmatic (TSULabcpp), EC 3.6.3.25
   ATP [cytosol] + H2O [cytosol] + thiosulfate(2-) [periplasm] → ADP [cytosol] + H+ [cytosol] + phosphate [cytosol] + thiosulfate(2-) [cytosol]

1122. tetradecanoate (n-C14:0) diffusion extracellular to periplasm (TTDCAtex)
   tetradecanoate (n-C14:0) [extracellular space] ⇌ tetradecanoate (n-C14:0) [periplasm]

1123. Tetradecanoate transport via proton symport, periplasmatic (TTDCAt2pp)
   H+ [periplasm] + tetradecanoate (n-C14:0) [periplasm] → H+ [cytosol] + tetradecanoate (n-C14:0) [cytosol]

1124. L-tyrosine diffusion extracellular to periplasm (TYR_Ltex)
   L-tyrosine [extracellular space] ⇌ L-tyrosine [periplasm]

1125. L-tyrosine reversible transport via proton symport, periplasmatic (TYRt2rpp)
   H+ [periplasm] + L-tyrosine [periplasm] ⇌ H+ [cytosol] + L-tyrosine [cytosol]

1126. uracil diffusion extracellular to periplasm (URAtex)
   uracil [extracellular space] ⇌ uracil [periplasm]

1127. uracil transport in via proton symport, periplasmatic (URAt2pp)
   H+ [periplasm] + uracil [periplasm] → H+ [cytosol] + uracil [cytosol]

1128. Uridine diffusion extracellular to periplasm (URItex)
   Uridine [extracellular space] ⇌ Uridine [periplasm]

1129. Uridine Transport in via Proton Symport Reversible, periplasmatic (URIt2rpp)
   H+ [periplasm] + Uridine [periplasm] ⇌ H+ [cytosol] + Uridine [cytosol]

1130. Uridine Transport in via Sodium Symport, periplasmatic (URIt4pp)
   Sodium [periplasm] + Uridine [periplasm] → Sodium [cytosol] + Uridine [cytosol]

1131. L-valine diffusion extracellular to periplasm (VAL_Ltex)
   L-valine [extracellular space] ⇌ L-valine [periplasm]

1132. L-valine transport via ABC system, periplasmatic (VALabcpp)
   ATP [cytosol] + H2O [cytosol] + L-valine [periplasm] → ADP [cytosol] + H+ [cytosol] + phosphate [cytosol] + L-valine [cytosol]

1133. L-valine reversible transport via proton symport, periplasmatic (VALt2rpp)
   H+ [periplasm] + L-valine [periplasm] ⇌ H+ [cytosol] + L-valine [cytosol]

1134. Xanthine diffusion extracellular to periplasm (XANtex)
   Xanthine [extracellular space] ⇌ Xanthine [periplasm]

1135. xanthine transport in via proton symport, periplasmatic (XANt2pp)
   H+ [periplasm] + Xanthine [periplasm] → H+ [cytosol] + Xanthine [cytosol]

1136. aldehydo-D-xylose diffusion extracellular to periplasm (XYL_Dtex)
   aldehydo-D-xylose [extracellular space] ⇌ aldehydo-D-xylose [periplasm]

1137. D-xylose transport via ABC system, periplasmatic (XYLabcpp)
   ATP [cytosol] + H2O [cytosol] + aldehydo-D-xylose [periplasm] → ADP [cytosol] + H+ [cytosol] + phosphate [cytosol] + aldehydo-D-xylose [cytosol]

1138. D-Xylose Reversible Transport, periplasmatic (XYLtpp)
   aldehydo-D-xylose [periplasm] ⇌ aldehydo-D-xylose [cytosol]

1139. Zinc diffusion extracellular to periplasm (ZN2tex)
   Zinc [extracellular space] ⇌ Zinc [periplasm]

1140. zinc transport via ABC system, periplasmatic (ZNabcpp), EC 3.6.3.5
   ATP [cytosol] + H2O [cytosol] + Zinc [periplasm] → ADP [cytosol] + H+ [cytosol] + phosphate [cytosol] + Zinc [cytosol]